Organism: Fusobacterium nucleatum subsp. vincentii 3_1_36A2
Category: Metabolite Pathway / Metabolic
Propagated by homology from SMP0000958

## Description
The metabolism of starch and sucrose begins with D-fructose interacting with a D-glucose in a reversible reaction through a maltodextrin glucosidase resulting in a water molecule and a sucrose. D-fructose is phosphorylated through an ATP driven fructokinase resulting in the release of an ADP, a hydrogen ion and a Beta-D-fructofuranose 6-phosphate. This compound can also be introduced into the cytoplasm through either a mannose PTS permease or a hexose-6-phosphate:phosphate antiporter. The Beta-D-fructofuranose 6-phosphate is isomerized through a phosphoglucose isomerase resulting in a Beta-D-glucose 6-phosphate. This compound can also be incorporated by glucose PTS permease or a hexose-6-phosphate:phosphate antiporter. The beta-D-glucose 6 phosphate can also be produced by a D-glucose being phosphorylated by an ATP-driven glucokinase resulting in a ADP, a hydrogen ion and a Beta-D-glucose 6 phosphate. The beta-D-glucose can produce alpha-D-glucose-1-phosphate by two methods: 1.-Beta-D-glucose is isomerized into an alpha-D-Glucose 6-phosphate and then interacts in a reversible reaction through a phosphoglucomutase-1 resulting in a alpha-D-glucose-1-phosphate. 2.-Beta-D-glucose interacts with a putative beta-phosphoglucomutase resulting in a Beta-D-glucose 1-phosphate. Beta-D-glucose 1-phosphate can be incorporated into the cytoplasm through a glucose PTS permease. This compound is then isomerized into a Alpha-D-glucose-1-phosphate The beta-D-glucose can cycle back into a D-fructose by first interacting with D-fructose in a reversible reaction through a Polypeptide: predicted glucosyltransferase resulting in the release of a phosphate and a sucrose. The sucrose then interacts in a reversible reaction with a water molecule through a maltodextrin glucosidase resulting in a D-glucose and a D-fructose. Alpha-D-glucose-1-phosphate can produce glycogen in by two different sets of reactions: 1.-Alpha-D-glucose-1-phosphate interacts with a hydrogen ion and an ATP through a glucose-1-phosphate adenylyltransferase resulting in a pyrophosphate and an ADP-glucose. The ADP-glucose then interacts with an amylose through a glycogen synthase resulting in the release of an ADP and an Amylose. The amylose then interacts with 1,4-α-glucan branching enzyme resulting in glycogen 2.- Alpha-D-glucose-1-phosphate interacts with amylose through a maltodextrin phosphorylase resulting in a phosphate and a glycogen. Alpha-D-glucose-1-phosphate can also interacts with UDP-galactose through a galactose-1-phosphate uridylyltransferase resulting in a galactose 1-phosphate and a Uridine diphosphate glucose. The UDP-glucose then interacts with an alpha-D-glucose 6-phosphate through a trehalose-6-phosphate synthase resulting in a uridine 5'-diphosphate, a hydrogen ion and a Trehalose 6- phosphate. The latter compound can also be incorporated into the cytoplasm through a trehalose PTS permease. Trehalose interacts with a water molecule through a trehalose-6-phosphate phosphatase resulting in the release of a phosphate and an alpha,alpha-trehalose.The alpha,alpha-trehalose can also be obtained from glycogen being metabolized through a glycogen debranching enzyme resulting in a the alpha, alpha-trehalose. This compound ca then be hydrated through a cytoplasmic trehalase resulting in the release of an alpha-D-glucose and a beta-d-glucose. Alpha-D-glucose-1-phosphate can be metabolized to produce dTDP-Beta-L-rhamnose. This happens by Alpha-D-glucose-1-phosphate reacting with a dTTP and a hydrogen ion through a dTDP-glucose pyrophosphorylase resulting in the release of a pyrophosphate and a dTDP-alpha-D-glucose. This coumpound in turn reacts with a dTDP-glucose 4,6-dehydratase resulting in the release of a water molecule and a dTDP-4-dehydro-6-deoxy-alpha-D-glucopyranose. The latter compound reacts with a dTDP-4-dehydrorhamnose 3,5-epimerase resulting in the release of a dTDP-4-dehydro-beta-L-rhamnose. This compound in turn gets metabolized by a NADPH dependent dTDP-4-dehydrorhamnose reductase resulting in a release of a NADP and a dTDP-beta-L-rhamnose Glycogen is then metabolized by reacting with a phosphate through a glycogen phosphorylase resulting in a alpha-D-glucose-1-phosphate and a dextrin. The dextrin is then hydrated through a glycogen phosphorylase-limit dextrin α-1,6-glucohydrolase resulting in the release of a debranched limit dextrin and a maltotetraose. This compound can also be incorporated into the cytoplasm through a maltose ABC transporter. The maltotetraose interacts with a phosphate through a maltodextrin phosphorylase releasing a alpha-D-glucose-1-phosphate and a maltotriose. The maltotriose can also be incorporated through a maltose ABC transporter. The maltotriose can then interact with water through a maltodextrin glucosidase resulting in a D-glucose and a D-maltose. D-maltose can also be incorporated through a maltose ABC transporter The D-maltose can then interact with a maltotriose through a amylomaltase resulting in a maltotetraose and a D-glucose. The D-glucose is then phosphorylated through an ATP driven glucokinase resulting in a hydrogen ion, an ADP and a Beta-D-glucose 6-phosphate

Pathway: Starch and Sucrose Metabolism (SMP0447587)